siroheme biosynthesis in an organism or community that the file does not name
Subsystem of filtered-Reactions.tbl (DriesClose/Validation-PaRMMoSaHN), a genome-scale metabolic model of an organism or community that the file does not name. It holds 3 reactions and 1 gene.

reaction | equation | compartment | EC | gene rule | PMID
S-Adenosyl-L-methionine:uroporphyrin-III C-methyltransferase | 2 S-Adenosyl-L-methionine + UroporphyrinogenIII ⇌ H+ + 2 S-Adenosyl-homocysteine + Precorrin 2 | cytosol | 2.1.1.107 | KMAKEL_00620 | -
S-adenosyl-L-methionine:uroporphyrinogen-III C-methyltransferase | S-Adenosyl-L-methionine + UroporphyrinogenIII ⇌ H+ + S-Adenosyl-homocysteine + Precorrin 1 | cytosol | 2.1.1.107 | KMAKEL_00620 | -
S-adenosyl-L-methionine:precorrin-1 C-methyltransferase | S-Adenosyl-L-methionine + Precorrin 1 ⇌ S-Adenosyl-homocysteine + Precorrin 2 | cytosol | 2.1.1.107 | KMAKEL_00620 | -